One subsystem of Path2Models BMID000000142285, a genome-scale metabolic model of Sinorhizobium fredii USDA 257: 13 reactions and 14 genes.
The model assigns no subsystems; reactions are grouped by the KEGG pathway of their KEGG reaction, so a group may be only a fragment of its pathway. Arrows are two-way because the pipeline did not curate directions.

1. O3-acetyl-L-serine:hydrogen-sulfide 2-amino-2-carboxyethyltransferase, EC 2.5.1.47, 2.5.1.49, 2.5.1.65, 4.2.99.8
   acetate + L-cysteine zwitterion <=> O-acetyl-L-serine zwitterion + hydrogen sulfide  (intracellular)
   Genes: USDA257_c37140 or USDA257_c61930

2. acetyl-CoA:L-serine O-acetyltransferase, EC 2.3.1.30
   CoA + O-acetyl-L-serine zwitterion <=> acetyl-CoA(4-) + L-serine  (intracellular)
   Genes: USDA257_c35230

3. O4-succinyl-L-homoserine:hydrogen sulfide S-(3-amino-3-carboxypropyl)transferase, EC 2.5.1.-, 2.5.1.48, 4.2.99.9
   O-succinyl-L-homoserinate(1-) + hydrogen sulfide <=> homocysteine zwitterion + succinate(2-)  (intracellular)
   Genes: USDA257_c01360

4. hydrogen-sulfide:NADP+ oxidoreductase, EC 1.8.1.2, 1.8.2.2
   3 H2O + 3 NADP(+) + hydrogen sulfide <=> 3 H(+) + 3 NADPH + HSO(3)(-)  (intracellular)
   Genes: USDA257_c35070

5. adenosine 3',5'-bisphosphate,sulfite:oxidized-thioredoxin oxidoreductase (3'-phosphoadenosine-5'-phosphosulfate -forming), EC 1.8.4.8
   H(+) + thioredoxin disulfide + adenosine 3',5'-bisphosphate + HSO(3)(-) <=> thioredoxin + 3'-phosphoadenosine-5'-phosphosulfate  (intracellular)
   Genes: USDA257_c06700

6. ATP:adenylylsulfate 3'-phosphotransferase, EC 2.7.1.25
   H(+) + 3'-phosphoadenosine-5'-phosphosulfate + ADP <=> adenosine 5'-phosphosulfate + ATP  (intracellular)
   Genes: USDA257_c31900 or USDA257_c31910 or USDA257_c49500 or USDA257_p01350

7. ATP:sulfate adenylyltransferase, EC 2.7.7.4
   H(+) + ATP + sulfate <=> diphosphate(3-) + adenosine 5'-phosphosulfate  (intracellular)
   Genes: USDA257_c06680 or USDA257_c06690 or USDA257_c31890 or USDA257_c31900

8. 3'-Phospho-5'-adenylyl sulfate 3'-phosphohydrolase, EC 3.1.3.7
   H2O + 3'-phosphoadenosine-5'-phosphosulfate <=> adenosine 5'-phosphosulfate + phosphate  (intracellular)
   Genes: USDA257_c31910 or USDA257_c49500 or USDA257_p01350 or USDA257_c31900

9. ADP:sulfate adenylyltransferase, EC 2.7.7.5
   H(+) + sulfate + ADP <=> adenosine 5'-phosphosulfate + phosphate  (intracellular)
   Genes: USDA257_c06680 or USDA257_c06690 or USDA257_c31890 or USDA257_c31900

10. Adenylylsulfate sulfohydrolase, EC 3.6.2.1
   H2O + adenosine 5'-phosphosulfate <=> 2 H(+) + AMP + sulfate  (intracellular)
   Genes: USDA257_c06680 or USDA257_c06690 or USDA257_c31890 or USDA257_c31900

11. Hydrogen-sulfide:ferredoxin oxidoreductase, EC 1.8.7.1
   8 H(+) + 3 reduced ferredoxin + HSO(3)(-) <=> 3 oxidized ferredoxin + 3 H2O + hydrogen sulfide  (intracellular)
   Genes: USDA257_c35070

12. hydrogen-sulfide:acceptor oxidoreductase, EC 1.8.99.1
   3 H2O + hydrogen sulfide + an oxidized electron acceptor <=> 6 H(+) + AH2 + HSO(3)(-)  (intracellular)
   Genes: USDA257_c35070

13. Succinyl-CoA:L-homoserine O-succinyltransferase, EC 2.3.1.46
   CoA + O-succinyl-L-homoserinate(1-) <=> L-homoserine zwitterion + succinyl-CoA(5-)  (intracellular)
   Genes: USDA257_c56990

Genes: USDA257_c06680, USDA257_c06690, USDA257_c31890, USDA257_c31900, USDA257_c31910, USDA257_c49500, USDA257_p01350, USDA257_c01360, USDA257_c37140, USDA257_c61930, USDA257_c35230, USDA257_c56990, USDA257_c06700, USDA257_c35070

Subsystem: Sulfur metabolism